Mannan Metabolism in an organism or community that the file does not name
Subsystem of SRR9206185.asm1 (Gibbons-Lab/2021_microbiome_course_data), a genome-scale metabolic model of an organism or community that the file does not name. It holds 3 reactions and 1 gene.
The model file names no subsystems; reactions are grouped by the subsystem or pathway that their identifiers have in BiGG, VMH, KEGG or MetaCyc, so a group may be only a fragment of its pathway.

reaction | equation | compartment | EC | gene rule | PMID
MANA3: Mannase | H2O + Mannotetraose -> D-Mannose + Mannotriose (beta-1,4) | cytosol | - | k141_2_4 | -
MANA2: Mannase | H2O + Mannotriose (beta-1,4) -> D-Mannose + Mannobiose (beta-1,4) | cytosol | - | k141_2_4 | -
MANA1: Mannase | H2O + Mannobiose (beta-1,4) -> 2 D-Mannose | cytosol | - | k141_2_4 | -